One subsystem of Path2Models BMID000000142396, a genome-scale metabolic model of Mycobacterium tuberculosis UT205: 25 reactions and 42 genes.
The model assigns no subsystems; reactions are grouped by the KEGG pathway of their KEGG reaction, so a group may be only a fragment of its pathway. Arrows are two-way because the pipeline did not curate directions.

- H(+) + NADH(2-) + acetoacetyl-CoA(4-) ⇌ (S)-3-hydroxybutanoyl-CoA(4-) + NAD(+) in the intracellular. (S)-3-Hydroxybutanoyl-CoA:NAD+ oxidoreductase (EC 1.1.1.157, 1.1.1.211, 1.1.1.35), encoded by UDA_0860 or UDA_0468 or UDA_1715.
- H2O + crotonoyl-CoA(4-) ⇌ (S)-3-hydroxybutanoyl-CoA(4-) in the intracellular. (S)-3-Hydroxybutanoyl-CoA hydro-lyase (EC 4.2.1.-, 4.2.1.116, 4.2.1.17, 4.2.1.55), encoded by UDA_0222 or UDA_0456c or UDA_0632c or UDA_0673 or UDA_0675 or UDA_0860 or UDA_0905 or UDA_0971c or UDA_1070c or UDA_1071c or UDA_1141c or UDA_1142c or UDA_1472 or UDA_1935c or UDA_2486 or UDA_2679 or UDA_2831 or UDA_3039c or UDA_3373 or UDA_3374 or UDA_3516 or UDA_3550 or UDA_3774.
- (R)-3-hydroxybutanoyl-CoA(4-) ⇌ (S)-3-hydroxybutanoyl-CoA(4-) in the intracellular. (S)-3-Hydroxybutanoyl-CoA 3-epimerase (EC 5.1.2.3), encoded by UDA_0860.
- H(+) + NADH(2-) + 3-oxohexanoyl-CoA ⇌ (S)-3-hydroxyhexanoyl-CoA + NAD(+) in the intracellular. (S)-hydroxyhexanoyl-CoA:NAD+ oxidoreductase (EC 1.1.1.211, 1.1.1.35), encoded by UDA_0860.
- H2O + trans-hex-2-enoyl-CoA ⇌ (S)-3-hydroxyhexanoyl-CoA in the intracellular. (S)-Hydroxyhexanoyl-CoA hydro-lyase (EC 4.2.1.-, 4.2.1.17, 4.2.1.74), encoded by UDA_0222 or UDA_0456c or UDA_0632c or UDA_0673 or UDA_0675 or UDA_0860 or UDA_0905 or UDA_0971c or UDA_1070c or UDA_1071c or UDA_1141c or UDA_1142c or UDA_1472 or UDA_1935c or UDA_2486 or UDA_2679 or UDA_2831 or UDA_3039c or UDA_3373 or UDA_3374 or UDA_3516 or UDA_3550 or UDA_3774.
- H(+) + NADH(2-) + 3-oxooctanoyl-CoA ⇌ (S)-3-hydroxyoctanoyl-CoA + NAD(+) in the intracellular. (S)-hydroxyoctanoyl-CoA:NAD+ oxidoreductase (EC 1.1.1.211, 1.1.1.35), encoded by UDA_0860.
- H2O + trans-oct-2-enoyl-CoA ⇌ (S)-3-hydroxyoctanoyl-CoA in the intracellular. (S)-Hydroxyoctanoyl-CoA hydro-lyase (EC 4.2.1.17, 4.2.1.74), encoded by UDA_0222 or UDA_0456c or UDA_0632c or UDA_0673 or UDA_0675 or UDA_0860 or UDA_0905 or UDA_0971c or UDA_1070c or UDA_1071c or UDA_1141c or UDA_1142c or UDA_1472 or UDA_1935c or UDA_2486 or UDA_2679 or UDA_2831 or UDA_3039c or UDA_3373 or UDA_3374 or UDA_3516 or UDA_3550 or UDA_3774.
- H(+) + NADH(2-) + 3-oxodecanoyl-CoA ⇌ (S)-3-hydroxydecanoyl-CoA + NAD(+) in the intracellular. (S)-hydroxydecanoyl-CoA:NAD+ oxidoreductase (EC 1.1.1.211, 1.1.1.35), encoded by UDA_0860.
- H2O + trans-dec-2-enoyl-CoA ⇌ (S)-3-hydroxydecanoyl-CoA in the intracellular. (S)-Hydroxydecanoyl-CoA hydro-lyase (EC 4.2.1.17, 4.2.1.74), encoded by UDA_0222 or UDA_0456c or UDA_0632c or UDA_0673 or UDA_0675 or UDA_0860 or UDA_0905 or UDA_0971c or UDA_1070c or UDA_1071c or UDA_1141c or UDA_1142c or UDA_1472 or UDA_1935c or UDA_2486 or UDA_2679 or UDA_2831 or UDA_3039c or UDA_3373 or UDA_3374 or UDA_3516 or UDA_3550 or UDA_3774.
- H(+) + NADH(2-) + 3-oxolauroyl-CoA ⇌ (S)-3-hydroxylauroyl-CoA + NAD(+) in the intracellular. (S)-3-hydroxydodecanoyl-CoA:NAD+ oxidoreductase (EC 1.1.1.211, 1.1.1.35), encoded by UDA_0860.
- H2O + trans-dodec-2-enoyl-CoA(4-) ⇌ (S)-3-hydroxylauroyl-CoA in the intracellular. (S)-3-Hydroxydodecanoyl-CoA hydro-lyase (EC 4.2.1.17, 4.2.1.74), encoded by UDA_0222 or UDA_0456c or UDA_0632c or UDA_0673 or UDA_0675 or UDA_0860 or UDA_0905 or UDA_0971c or UDA_1070c or UDA_1071c or UDA_1141c or UDA_1142c or UDA_1472 or UDA_1935c or UDA_2486 or UDA_2679 or UDA_2831 or UDA_3039c or UDA_3373 or UDA_3374 or UDA_3516 or UDA_3550 or UDA_3774.
- H(+) + NADH(2-) + aldehyde ⇌ NAD(+) + a primary alcohol in the intracellular. primary_alcohol:NAD+ oxidoreductase (EC 1.1.1.1, 1.1.1.71), encoded by UDA_0761c or UDA_1862 or UDA_3086.
- A + dioxygen + a reduced rubredoxin ⇌ H2O + an oxidized rubredoxin + a primary alcohol in the intracellular. Alkane,reduced-rubredoxin:oxygen 1-oxidoreductase (EC 1.14.15.3), encoded by UDA_3252c.
- H2O + an oxidized rubredoxin + omega-hydroxy fatty acid ⇌ dioxygen + a reduced rubredoxin + fatty acid anion in the intracellular. Fatty acid,reduced rubredoxin:oxygen oxidoreductase (omega-hydroxylating) (EC 1.14.15.3), encoded by UDA_3252c.
- H2O + an oxidized flavoprotein + omega-hydroxy fatty acid ⇌ a reduced flavoprotein + dioxygen + fatty acid anion in the intracellular. Fatty acid,reduced-flavoprotein:oxygen oxidoreductase (omega-hydroxylating) (EC 1.14.15.3), encoded by UDA_3252c.
- H(+) + NADH(2-) + 3-oxotetradecanoyl-CoA ⇌ (S)-3-hydroxytetradecanoyl-CoA + NAD(+) in the intracellular. (S)-3-Hydroxytetradecanoyl-CoA:NAD+ oxidoreductase (EC 1.1.1.211, 1.1.1.35), encoded by UDA_0860.
- H2O + trans-tetradec-2-enoyl-CoA ⇌ (S)-3-hydroxytetradecanoyl-CoA in the intracellular. (S)-3-Hydroxytetradecanoyl-CoA hydro-lyase (EC 4.2.1.17, 4.2.1.74), encoded by UDA_0222 or UDA_0456c or UDA_0632c or UDA_0673 or UDA_0675 or UDA_0860 or UDA_0905 or UDA_0971c or UDA_1070c or UDA_1071c or UDA_1141c or UDA_1142c or UDA_1472 or UDA_1935c or UDA_2486 or UDA_2679 or UDA_2831 or UDA_3039c or UDA_3373 or UDA_3374 or UDA_3516 or UDA_3550 or UDA_3774.
- H(+) + NADH(2-) + 3-oxopalmitoyl-CoA(4-) ⇌ NAD(+) + (S)-3-hydroxypalmitoyl-CoA in the intracellular. (S)-3-Hydroxyhexadecanoyl-CoA:NAD+ oxidoreductase (EC 1.1.1.211, 1.1.1.35), encoded by UDA_0860.
- H2O + (E)-hexadec-2-enoyl-CoA ⇌ (S)-3-hydroxypalmitoyl-CoA in the intracellular. (S)-3-Hydroxyhexadecanoyl-CoA hydro-lyase (EC 4.2.1.17, 4.2.1.74), encoded by UDA_0222 or UDA_0456c or UDA_0632c or UDA_0673 or UDA_0675 or UDA_0860 or UDA_0905 or UDA_0971c or UDA_1070c or UDA_1071c or UDA_1141c or UDA_1142c or UDA_1472 or UDA_1935c or UDA_2486 or UDA_2679 or UDA_2831 or UDA_3039c or UDA_3373 or UDA_3374 or UDA_3516 or UDA_3550 or UDA_3774.
- ATP + oleate + holo-[acyl-carrier protein] ⇌ diphosphate(3-) + AMP + acyl-[acyl-carrier protein] in the intracellular. Long-chain-fatty-acid:[acyl-carrier-protein] ligase (AMP-forming) (EC 6.2.1.20), encoded by UDA_1345.
- diphosphate(3-) + AMP + palmitoyl-CoA ⇌ palmitate + CoA + ATP in the intracellular. Palmitate:CoA ligase (AMP-forming) (EC 6.2.1.12, 6.2.1.3), encoded by UDA_2187.
- trans,cis-Lauro-2,6-dienoyl-CoA ⇌ cis,cis-3,6-Dodecadienoyl-CoA in the intracellular. cis,cis-3,6-Dodecadienoyl-CoA delta3-cis-delta2-trans-isomerase (EC 5.3.3.8), encoded by UDA_0860.
- CoA + 3-oxohexanoyl-CoA ⇌ acetyl-CoA(4-) + butanoyl-CoA in the intracellular. butanoyl-CoA:acetyl-CoA C-butanoyltransferase (EC 2.3.1.155, 2.3.1.16, 2.3.1.9), encoded by UDA_0243 or UDA_0859 or UDA_0914c or UDA_1074c or UDA_1135A or UDA_1323 or UDA_1867 or UDA_3523 or UDA_3546 or UDA_3556c.
- CoA + acetoacetyl-CoA(4-) ⇌ 2 acetyl-CoA(4-) in the intracellular. Acetyl-CoA:acetyl-CoA C-acetyltransferase (EC 2.3.1.16, 2.3.1.9), encoded by UDA_0243 or UDA_0859 or UDA_0914c or UDA_1074c or UDA_1135A or UDA_1323 or UDA_1867 or UDA_3523 or UDA_3546 or UDA_3556c.
- H(+) + CO(2) + crotonoyl-CoA(4-) + FADH2 ⇌ 2 H(+) + glutaryl-CoA(5-) + FAD in the intracellular. Glutaryl-CoA:(acceptor) 2,3-oxidoreductase (decarboxylating) (EC 1.3.8.6, 1.3.99.7), encoded by UDA_0400c.

Genes: UDA_0860, UDA_0468, UDA_1715, UDA_0222, UDA_0456c, UDA_0632c, UDA_0673, UDA_0675, UDA_0905, UDA_0971c, UDA_1070c, UDA_1071c, UDA_1141c, UDA_1142c, UDA_1472, UDA_1935c, UDA_2486, UDA_2679, UDA_2831, UDA_3039c, UDA_3373, UDA_3374, UDA_3516, UDA_3550, UDA_3774, UDA_1345, UDA_0243, UDA_0859, UDA_0914c, UDA_1074c, UDA_1135A, UDA_1323, UDA_1867, UDA_3523, UDA_3546, UDA_3556c, UDA_3252c, UDA_0761c, UDA_1862, UDA_3086, UDA_0400c, UDA_2187

Subsystem: Fatty acid degradation